EhellemSwiss (maureencarey/paradigm): Cell Envelope Biosynthesis
Organism: an organism or community that the file does not name
8 reactions and 6 genes.
The model file names no subsystems; reactions are grouped by the subsystem or pathway that their identifiers have in BiGG, VMH, KEGG or MetaCyc, so a group may be only a fragment of its pathway.

- Acetyl-CoA + D-Glucosamine 1-phosphate → N-Acetyl-D-glucosamine 1-phosphate + CoA + H+ in the cytosol. Glucosamine-1-phosphate N-acetyltransferase (EC 2.3.1.157, 2.3.1.4), encoded by KMI_110520-t26_1-p1. MetaNetX MNXR99841.
- N-Acetyl-D-glucosamine 1-phosphate + H+ + UTP → Diphosphate + UDP-N-acetyl-D-glucosamine in the cytosol. UDP-N-acetylglucosamine diphosphorylase (EC 2.7.7.23), encoded by KMI_110520-t26_1-p1 or KMI_111620-t26_1-p1. MetaNetX MNXR105033.
- GDP + H+ + D-Mannose 1-phosphate → GDP-D-mannose + Phosphate in the cytosol. Mannose-1-phosphate guanylyltransferase (GDP) (EC 2.7.7.22), encoded by KMI_110520-t26_1-p1. Rhea 12906, 12908; KEGG R00883; MetaNetX MNXR101376.
- D-Glucose 1-phosphate + H+ + UTP → Diphosphate + UDPglucose in the cytosol. UTP-glucose-1-phosphate uridylyltransferase (irreversible) (EC 2.7.7.64, 2.7.7.9), encoded by KMI_030140-t26_1-p1 or KMI_110520-t26_1-p1. Rhea 19892, 19890; KEGG R00289; MetaNetX MNXR100022.
- CTP + D-Glucose 1-phosphate + H+ → CDP-glucose + Diphosphate in the cytosol. Alpha-D-glucose cytidylyltransferase (EC 2.7.7.33), encoded by KMI_110520-t26_1-p1. KEGG R00956; MetaNetX MNXR99842.
- DTTP + D-Glucose 1-phosphate + H+ → DTDPglucose + Diphosphate in the cytosol. Glucose-1-phosphate thymidylyltransferase (EC 2.7.7.24), encoded by KMI_110520-t26_1-p1. Rhea 15228, 15227; KEGG R02328; MetaNetX MNXR99846.
- D-Glucosamine 1-phosphate → D-Glucosamine 6-phosphate in the cytosol. Phosphoglucosamine mutase (EC 5.4.2.10), encoded by KMI_010450-t26_1-p1 or KMI_030220-t26_1-p1. Rhea 23427, 23426; KEGG R02060; MetaNetX MNXR102526.
- D-Fructose 6-phosphate + L-Glutamine → D-Glucosamine 6-phosphate + L-Glutamate in the cytosol. Glutamine-fructose-6-phosphate transaminase (EC 2.6.1.16), encoded by KMI_071240-t26_1-p1. MetaNetX MNXR100107.

Genes: KMI_110520-t26_1-p1, KMI_030140-t26_1-p1, KMI_010450-t26_1-p1, KMI_030220-t26_1-p1, KMI_111620-t26_1-p1, KMI_071240-t26_1-p1